Cardiolipin Biosynthesis CL(18:2(9Z,12Z)/18:2(9Z,12Z)/18:2(9Z,12Z)/20:1(11Z)) (SMP0081906, PW082922)

Organism: Arabidopsis thaliana
Category: Metabolic

Reactions and transport:
1. NADH + Dihydroxyacetone phosphate + Hydrogen Ion => NAD + Glycerol 3-phosphate; catalyst: Glycerol-3-phosphate dehydrogenase [NAD(+)], chloroplastic (DHAPRD)
2. Linoleoyl-CoA + Glycerol 3-phosphate => Coenzyme A + LPA(18:2(9Z,12Z)/0:0); catalyst: glycerol-3-phosphate acyltransferase 1 (GPAT1)
3. Linoleoyl-CoA + LPA(18:2(9Z,12Z)/0:0) => Coenzyme A + PA(18:2(9Z,12Z)/18:2(9Z,12Z)); catalyst: 1-acyl-sn-glycerol-3-phosphate acyltransferase 3 (LPAT3)
4. Transport: PA(18:2(9Z,12Z)/18:2(9Z,12Z)) [Mitochondrial Outer Membrane] => PA(18:2(9Z,12Z)/18:2(9Z,12Z)) [Mitochondrial Inner Membrane]
5. Cytidine triphosphate + PA(18:2(9Z,12Z)/18:2(9Z,12Z)) => CDP-DG(18:2(9Z,12Z)/18:2(9Z,12Z)) + Pyrophosphate; catalyst: Phosphatidate cytidylyltransferase 1 (CDS1); EC 2.7.7.41
6. CDP-DG(18:2(9Z,12Z)/18:2(9Z,12Z)) + Glycerol 3-phosphate => Cytidine monophosphate + PGP(18:2(9Z,12Z)/18:2(9Z,12Z)); catalyst: CDP-diacylglycerol--glycerol-3-phosphate 3-phosphatidyltransferase 1, chloroplastic (PGP1); EC 2.7.8.5
7. Water + PGP(18:2(9Z,12Z)/18:2(9Z,12Z)) => Phosphate + PG(18:2(9Z,12Z)/18:2(9Z,12Z)); catalyst: Putative dual specificity protein phosphatase DSP8 (AT2G35680)
8. CDP-DG(18:2(9Z,12Z)/20:1(11Z)) + PG(18:2(9Z,12Z)/18:2(9Z,12Z)) => Cytidine monophosphate + CL(18:2(9Z,12Z)/18:2(9Z,12Z)/18:2(9Z,12Z)/20:1(11Z)); catalyst: Cardiolipin synthase (CMP-forming), mitochondrial (CLS)

Linked pathways:
Glycolysis via Dihydroxyacetone phosphate

Proteins:
Cardiolipin synthase (CMP-forming), mitochondrial (CLS, Q93YW7); Phosphatidate cytidylyltransferase 1 (CDS1, O04928); 1-acyl-sn-glycerol-3-phosphate acyltransferase 3 (LPAT3, Q9SYC8); Putative dual specificity protein phosphatase DSP8 (AT2G35680, Q9ZQP1); glycerol-3-phosphate acyltransferase 1 (GPAT1, Q9SHJ5); CDP-diacylglycerol--glycerol-3-phosphate 3-phosphatidyltransferase 1, chloroplastic (PGP1, O80952); Glycerol-3-phosphate dehydrogenase [NAD(+)] 1, chloroplastic (DHAPRD, Q9SCX9)

Metabolites:
CDP-DG(18:2(9Z,12Z)/18:2(9Z,12Z)); CDP-DG(18:2(9Z,12Z)/20:1(11Z)); CL(18:2(9Z,12Z)/18:2(9Z,12Z)/18:2(9Z,12Z)/20:1(11Z)); Coenzyme A; Cytidine monophosphate; Cytidine triphosphate; Dihydroxyacetone phosphate; Glycerol 3-phosphate; Hydrogen Ion; LPA(18:2(9Z,12Z)/0:0); Linoleoyl-CoA; NAD; NADH; PA(18:2(9Z,12Z)/18:2(9Z,12Z)); PG(18:2(9Z,12Z)/18:2(9Z,12Z)); PGP(18:2(9Z,12Z)/18:2(9Z,12Z)); Phosphate; Pyrophosphate; Water

Description:
Cardiolipin (CL) is an important component of the inner mitochondrial membrane, and it is essential for the optimal function of numerous enzymes that are involved in mitochondrial energy metabolism (Wikipedia). Cardiolipin biosynthesis occurs mainly in the mitochondria. All membrane-localized enzymes are coloured dark green in the image. First, dihydroxyacetone phosphate (or glycerone phosphate) from glycolysis is used by the chloroplastic enzyme glycerol-3-phosphate dehydrogenase [NAD(+)] to synthesize sn-glycerol 3-phosphate. Second, the mitochondrial enzyme glycerol-3-phosphate acyltransferase esterifies an acyl-group to the sn-1 position of sn-glycerol 3-phosphate to form 1-acyl-sn-glycerol 3-phosphate (lysophosphatidic acid or LPA). Third, the enzyme 1-acyl-sn-glycerol-3-phosphate acyltransferase converts LPA into phosphatidic acid (PA or 1,2-diacyl-sn-glycerol 3-phosphate) by esterifying an acyl-group to the sn-2 position of the glycerol backbone. PA is then transferred to the inner mitochondrial membrane to continue cardiolipin synthesis. Fourth, magnesium-dependent phosphatidate cytidylyltransferase catalyzes the conversion of PA into CDP-diacylglycerol. Fifth, CDP-diacylglycerol--glycerol-3-phosphate 3-phosphatidyltransferase synthesizes phosphatidylglycerophosphate (PGP). Sixth, phosphatidylglycerophosphatase and protein-tyrosine phosphatase dephosphorylates PGP to form phosphatidylglycerol (PG). Last, cardiolipin synthase catalyzes the synthesis of cardiolipin by transferring a phosphatidyl group from a second CDP-diacylglycerol to PG. It requires a divalent metal cation cofactor.